curcuminoid biosynthesis in an organism or community that the file does not name
Subsystem of filtered-Reactions.tbl (DriesClose/Validation-PaRMMoSaHN), a genome-scale metabolic model of an organism or community that the file does not name. It holds 3 reactions and 1 gene.

reaction | equation | compartment | EC | gene rule | PMID
S-Adenosyl-L-methionine:caffeoyl-CoA 3-O-methyltransferase | S-Adenosyl-L-methionine + Caffeoyl-CoA ⇌ H+ + S-Adenosyl-homocysteine + Feruloyl-CoA | cytosol | 2.1.1.104 | EABAIN_09330 | -
S-adenosyl-L-methionine:caffeoyl-CoA 3-O-methyltransferase | S-Adenosyl-L-methionine + 5-Hydroxyferuloyl-CoA ⇌ 2 H+ + S-Adenosyl-homocysteine + Sinapoyl-CoA | cytosol | 2.1.1.104 | EABAIN_09330 | -
Ferulate:CoA ligase (AMP-forming) | ATP + CoA + Ferulate → PPi + H+ + AMP + Feruloyl-CoA | cytosol | 6.2.1.34 | - | -